beta-Alanine metabolism in Lachnoclostridium phytofermentans ISDg
Subsystem of KBase model GCF_000018685.1, a genome-scale metabolic model of Lachnoclostridium phytofermentans ISDg. It holds 3 reactions and 1 gene.
The model file names no subsystems; reactions are grouped by the subsystem or pathway that their identifiers have in BiGG, VMH, KEGG or MetaCyc, so a group may be only a fragment of its pathway.

reaction | equation | compartment | EC | gene rule | PMID
rxn00346_c0: L-aspartate 1-carboxy-lyase (beta-alanine-forming) | L-Aspartate + H+ → CO2 + beta-Alanine | cytosol | 4.1.1.11, 4.1.1.15 | - | -
rxn00653_c0: 3-aminopropanal:NAD+ oxidoreductase | NADH + 2 H+ + beta-Alanine ⇌ H2O + NAD + 3-Aminopropanal | cytosol | 1.2.1.-, 1.2.1.19, 1.2.1.3 | CPHY_RS15765 | -
rxn01791_c0: (R)-Pantoate:beta-alanine ligase (AMP-forming) | ATP + beta-Alanine + Pantoate → PPi + AMP + 2 H+ + PAN | cytosol | 6.3.2.1 | - | -